Methionine Metabolism in an organism or community that the file does not name
Subsystem of iCTH775 (maranasgroup/iCTH669), a genome-scale metabolic model of an organism or community that the file does not name. It holds 9 reactions and 11 genes.
The model file names no subsystems; reactions are grouped by the subsystem or pathway that their identifiers have in BiGG, VMH, KEGG or MetaCyc, so a group may be only a fragment of its pathway.

- S Adenosyl homocysteine c + H2O_c -> Adenosine_c + Homocysteine_c in the cytosol. Adenosylhomocysteinase (EC 3.3.1.1), encoded by Clo1313_1057.
- 5 Methyltetrahydrofolate c + Homocysteine_c -> L Methionine c + Tetrahydrofolate_c in the cytosol. Methionine synthase (EC 2.1.1.13), encoded by CLO1313_RS08015_CDS_1 [CLO1313_RS08015] or CLO1313_RS08010_CDS_1 [CLO1313_RS08010] or CLO1313_RS07985_CDS_1 [CLO1313_RS07985] or CLO1313_RS07980_CDS_1 [CLO1313_RS07980] or CLO1313_RS01885_CDS_1 [CLO1313_RS01885].
- ATP_c + H2O_c + L Methionine c -> S Adenosyl L methionine c + Phosphate_c + PPi_c in the cytosol. Methionine adenosyltransferase (EC 2.5.1.6), encoded by Clo1313_2924.
- Homocysteine_c + 5 Methyltetrahydropteroyltri L glutamate c -> L Methionine c + Tetrahydropteroyltri L glutamate c in the cytosol. 5-methyltetrahydropteroyltriglutamate---homocysteine S-methyltransferase (EC 2.1.1.14), encoded by CLO1313_RS07980_CDS_1 [CLO1313_RS07980].
- O Acetyl L homoserine c + H2S_c -> Acetate_c + Homocysteine_c in the cytosol. O-acetyl-L-homoserine:hydrogen sulfide S-(3-amino-3-carboxypropyl)transferase (EC 2.5.1.49), encoded by Cthe_1569 or Cthe_1842.
- O Acetyl L homoserine c + L Cysteine c <-> Acetate_c + Cystathionine_c + H plus c in the cytosol. O-Acetyl-L-homoserine succinate-lyase (EC 2.5.1.48), encoded by Cthe_2799.
- Cystathionine_c + H plus c + Succinate_c <-> L Cysteine c + O Succinyl L homoserine c in the cytosol. O-Succinyl-L-homoserine succinate-lyase (adding cysteine) (EC 2.5.1.48), encoded by Cthe_2799.
- H2S_c + O Succinyl L homoserine c -> Homocysteine_c + Succinate_c in the cytosol. O-succinyl-L-homoserine succinate-lyase (adding hydrogen sulfide) (EC 2.5.1.48, 2.5.1.-), encoded by Cthe_2799.
- L Homoserine c + Succinyl CoA c -> CoA_c + O Succinyl L homoserine c in the cytosol. Homoserine O-succinyltransferase (EC 2.3.1.46), encoded by CLO1313_RS12860_CDS_1 [CLO1313_RS12860].

Genes: Clo1313_2924, Clo1313_1057, CLO1313_RS08015_CDS_1, CLO1313_RS08010_CDS_1, CLO1313_RS07985_CDS_1, CLO1313_RS07980_CDS_1, CLO1313_RS01885_CDS_1, Cthe_1569, Cthe_1842, Cthe_2799, CLO1313_RS12860_CDS_1